One subsystem of 2702.452 (emmamglass/bacterialvaginosis_interactions), a genome-scale metabolic model of Gardnerella vaginalis: 14 reactions and 14 genes.
The model file names no subsystems; reactions are grouped by the subsystem or pathway that their identifiers have in BiGG, VMH, KEGG or MetaCyc, so a group may be only a fragment of its pathway.
The model names genes by KEGG entries, such as vbr:A6E01_16510. These are probably homologs, not this organism's own genes.

1. L-Arogenate hydro-lyase (decarboxylating), EC 4.2.1.51, 4.2.1.91
   Pretyrosine + H+ => L-Phenylalanine + H2O + CO2  (cytosol)
   Genes: vbr:A6E01_16510 or gvg:HMPREF0421_21122 or bbay:A4V04_08065 or exm:U719_06275

2. ATP:shikimate 3-phosphotransferase, EC 2.7.1.71
   Shikimate + ATP <=> ADP + H+ + 3-phosphoshikimate  (cytosol)
   Genes: gvg:HMPREF0421_21086

3. 3-Phosphoshikimate 1-Carboxyvinyltransferase, EC 2.5.1.19
   3-phosphoshikimate + Phosphoenolpyruvate => Phosphate + 5-O--1-Carboxyvinyl-3-phosphoshikimate  (cytosol)
   Genes: gvg:HMPREF0421_20573

4. Chorismate Synthase, EC 4.2.3.5
   5-O--1-Carboxyvinyl-3-phosphoshikimate => Chorismate + Phosphate  (cytosol)
   Genes: gvh:HMPREF9231_0449

5. Chorismate Mutase, EC 5.4.99.5
   Chorismate => Prephenate  (cytosol)
   Genes: gvg:HMPREF0421_21122 or gvh:HMPREF9231_1339

6. Prephenate Dehydratase, EC 4.2.1.51, 4.2.1.91
   Prephenate + H+ => Phenylpyruvate + H2O + CO2  (cytosol)
   Genes: vbr:A6E01_16510 or gvg:HMPREF0421_21122 or bbay:A4V04_08065 or exm:U719_06275

7. Prephenate Dehydrogenase, EC 1.3.1.12
   NAD + Prephenate => p-hydroxyphenylpyruvate + NADH + CO2  (cytosol)
   Genes: gvg:HMPREF0421_21121

8. ANPRT, EC 2.4.2.18
   Anthranilate + PRPP => PPi + H+ + N-5-phosphoribosyl-anthranilate  (cytosol)
   Genes: daa:AKL17_1428

9. Pra Isomerase, EC 5.3.1.24
   N-5-phosphoribosyl-anthranilate <=> 1-(2-carboxyphenylamino)-1-deoxyribulose 5-phosphate  (cytosol)
   Genes: arf:AR1Y2_1678

10. 1-(2-Carboxyphenylamino)-1-Deoxy-D-Ribulose-5-Phosphate Carboxy-Lyase(Cyclizing), EC 4.1.1.48
   1-(2-carboxyphenylamino)-1-deoxyribulose 5-phosphate + H+ => Indoleglycerol phosphate + H2O + CO2  (cytosol)

11. Dahpsyn-Rxn.N, EC 2.5.1.54, 4.1.2.15
   H2O + Phosphoenolpyruvate + D-Erythrose4-phosphate => Phosphate + DAHP  (cytosol)
   Genes: gvg:HMPREF0421_20347

12. 3-Dehydroquinate-Synthase-Rxn.D, EC 4.2.3.4
   DAHP => Phosphate + 5-Dehydroquinate  (cytosol)
   Genes: gvg:HMPREF0421_21086

13. 3-DEHYDROQUINATE-DEHYDRATASE-RXN, EC 4.2.1.10
   5-Dehydroquinate <=> 3-Dehydroshikimate + H2O  (cytosol)
   Genes: gvh:HMPREF9231_0451

14. Shikimate 5-Dehydrogenase, EC 1.1.1.25, 1.1.1.282
   NADP + Shikimate <=> NADPH + H+ + 3-Dehydroshikimate  (cytosol)
   Genes: gvg:HMPREF0421_20764

Genes: vbr:A6E01_16510, gvg:HMPREF0421_21122, bbay:A4V04_08065, exm:U719_06275, gvh:HMPREF9231_0449, gvh:HMPREF9231_1339, gvh:HMPREF9231_0451, gvg:HMPREF0421_21121, arf:AR1Y2_1678, gvg:HMPREF0421_20573, gvg:HMPREF0421_21086, daa:AKL17_1428, gvg:HMPREF0421_20347, gvg:HMPREF0421_20764

Subsystem: Phenylalanine, tyrosine and tryptophan biosynthesis